One subsystem of . (ModelSEED/MicrobiomeNotebooks), a genome-scale metabolic model of an organism or community that the file does not name: 24 reactions and 30 genes.
The model file names no subsystems; reactions are grouped by the subsystem or pathway that their identifiers have in BiGG, VMH, KEGG or MetaCyc, so a group may be only a fragment of its pathway.

1. ATP:L-aspartate 4-phosphotransferase, EC 2.7.2.4
   ATP + L-Aspartate <-> ADP + 4-Phospho-L-aspartate  (cytosol)
   Genes: NCJBIN_12010 or NCJBIN_19135 or NCJBIN_21970

2. L-Aspartate-4-semialdehyde:NADP+ oxidoreductase (phosphorylating), EC 1.2.1.11
   NADPH + H+ + 4-Phospho-L-aspartate -> NADP + Phosphate + L-Aspartate4-semialdehyde  (cytosol)
   Genes: NCJBIN_01205

3. L-Homoserine:NAD+ oxidoreductase, EC 1.1.1.3
   NAD + L-Homoserine <-> NADH + H+ + L-Aspartate4-semialdehyde  (cytosol)
   Genes: NCJBIN_12010

4. L-Homoserine:NADP+ oxidoreductase, EC 1.1.1.3
   NADP + L-Homoserine <-> NADPH + H+ + L-Aspartate4-semialdehyde  (cytosol)
   Genes: NCJBIN_12010

5. ATP:(R)-glycerate 3-phosphotransferase, EC 2.7.1.31
   ATP + Glycerate -> ADP + H+ + 3-Phosphoglycerate  (cytosol)
   Genes: NCJBIN_09440

6. 3-Phospho-D-glycerate:NAD+ 2-oxidoreductase, EC 1.1.1.95
   NAD + 3-Phosphoglycerate <-> NADH + H+ + 3-Phosphonooxypyruvate  (cytosol)
   Genes: NCJBIN_19030

7. 3-Phosphoserine:2-oxoglutarate aminotransferase, EC 2.6.1.52
   2-Oxoglutarate + phosphoserine <-> L-Glutamate + 3-Phosphonooxypyruvate  (cytosol)
   Genes: NCJBIN_19025

8. D-Glycerate:NADP+ 2-oxidoreductase, EC 1.1.1.79, 1.1.1.81
   NADP + Glycerate <-> NADPH + H+ + Hydroxypyruvate  (cytosol)
   Genes: NCJBIN_00460

9. D-Glycerate:NAD+ 2-oxidoreductase, EC 1.1.1.26, 1.1.1.29, 1.1.1.81
   NAD + Glycerate <-> NADH + H+ + Hydroxypyruvate  (cytosol)
   Genes: NCJBIN_00460 or NCJBIN_22235

10. O-phospho-L-serine phosphohydrolase, EC 3.1.3.3
   H2O + phosphoserine -> Phosphate + L-Serine  (cytosol)
   Genes: NCJBIN_18640 or NCJBIN_19725 or NCJBIN_19730

11. L-serine ammonia-lyase, EC 4.2.1.13, 4.3.1.17, 4.3.1.19
   L-Serine -> NH3 + Pyruvate  (cytosol)
   Genes: NCJBIN_22150 or (NCJBIN_13855 and NCJBIN_13855)

12. L-Serine:pyruvate aminotransferase, EC 2.6.1.51
   Pyruvate + L-Serine -> L-Alanine + Hydroxypyruvate  (cytosol)

13. 5,10-Methylenetetrahydrofolate:glycine hydroxymethyltransferase, EC 2.1.2.1
   H2O + Glycine + 5-10-Methylenetetrahydrofolate <-> L-Serine + Tetrahydrofolate  (cytosol)
   Genes: NCJBIN_19575

14. L-serine hydro-lyase [adding 1-C-(indol-3-yl)glycerol 3-phosphate; L-tryptophan and glyceraldehyde-3-phosphate-forming], EC 4.2.1.20
   L-Serine + Indoleglycerol phosphate -> H2O + L-Tryptophan + Glyceraldehyde3-phosphate  (cytosol)
   Genes: NCJBIN_23165 and NCJBIN_23195

15. S-aminomethyldihydrolipoylprotein:(6S)-tetrahydrofolate aminomethyltransferase (ammonia-forming), EC 2.1.2.10
   Tetrahydrofolate + S-Aminomethyldihydrolipoylprotein -> NH3 + 5-10-Methylenetetrahydrofolate + Dihydrolipolprotein  (cytosol)
   Genes: NCJBIN_08495 and NCJBIN_21470

16. dihydrolipoylprotein:NAD+ oxidoreductase, EC 1.8.1.4
   NAD + Dihydrolipolprotein <-> NADH + H+ + Lipoylprotein  (cytosol)
   Genes: NCJBIN_06280

17. glycine:lipoylprotein oxidoreductase (decarboxylating and acceptor-aminomethylating), EC 1.4.4.2
   Glycine + H+ + Lipoylprotein -> CO2 + S-Aminomethyldihydrolipoylprotein  (cytosol)
   Genes: NCJBIN_17990

18. O-phospho-L-homoserine phosphate-lyase (adding water;L-threonine-forming), EC 4.2.3.1, 4.2.99.2
   H2O + O-Phospho-L-homoserine -> Phosphate + L-Threonine  (cytosol)
   Genes: NCJBIN_12020

19. L-threonine ammonia-lyase (2-oxobutanoate-forming), EC 4.3.1.19
   L-Threonine -> NH3 + 2-Oxobutyrate  (cytosol)
   Genes: NCJBIN_22150

20. L-Threonine:NAD+ oxidoreductase, EC 1.1.1.103
   NAD + L-Threonine <-> NADH + H+ + L-2-Amino-acetoacetate  (cytosol)
   Genes: NCJBIN_05580

21. L-threonine acetaldehyde-lyase (glycine-forming), EC 4.1.2.5
   L-Threonine <-> Glycine + Acetaldehyde  (cytosol)
   Genes: NCJBIN_10220

22. L-Allothreonine acetaldehyde-lyase, EC 4.1.2.48, 4.1.2.49, 4.1.2.5
   L-Allothreonine <-> Glycine + Acetaldehyde  (cytosol)
   Genes: NCJBIN_10220

23. Acetyl-CoA:glycine C-acetyltransferase, EC 2.3.1.29
   Acetyl-CoA + Glycine -> CoA + L-2-Amino-acetoacetate  (cytosol)
   Genes: NCJBIN_05575 or NCJBIN_23725

24. choline dehydrogenase, EC 1.1.1.1
   NAD + Choline <-> NADH + H+ + Betaine aldehyde  (cytosol)
   Genes: NCJBIN_01180 or NCJBIN_04580 or NCJBIN_14045 or NCJBIN_14050

Subsystem: Glycine, serine and threonine metabolism